Pathway: Teichoic acid biosynthesis - Bordetella pertussis Tohama I
KEGG pathway bpe00552
Organism: Bordetella pertussis Tohama I (Prokaryotes > Bacteria > Betaproteobacteria > Bordetella)
Projected from a reference pathway through KEGG orthologs, so not all of it need apply to this organism.
Class: Metabolism > Glycan biosynthesis and metabolism

Teichoic acids (TAs) are a class of cell surface glycopolymers found in the cell wall of Gram-positive bacteria. They are anionic polymers consisting of glycerol phosphate (GroP) or ribitol phosphate (RboP) repeat units linked by phosphodiester bonds. There are two types of teichoic acids: wall teichoic acid (WTA), which is attached to peptidoglycan by a disaccharide linkage unit, and lipoteichoic acid (LTA), which is attached to the plasma membrane by the Glc-DAG anchor. The repat units of both WTA and LTA may further be modified by glycosyl residues and/or D-alanine esters, generating structural variations.

Reactions
  di-trans,poly-cis-Undecaprenyl diphosphate => di-trans,poly-cis-Undecaprenyl phosphate. di-trans,poly-cis-Undecaprenyl diphosphate + H2O <=> di-trans,poly-cis-Undecaprenyl phosphate + Orthophosphate (R05627, EC 3.6.1.27). Catalysed by undecaprenyl-diphosphatase: bacA (BP1904).
  D-Alanine + (DAG)1 (Glc)2 (GlcNAc)1 (Gro)2 (*)1 (P)2 => (Ala)1 (DAG)1 (Glc)2 (GlcNAc)1 (Gro)2 (*)1 (P)2. ATP + D-Alanine + G13185 <=> AMP + Diphosphate + G13186 (R12812, EC 6.1.1.13). Catalysed by D-alanine--poly(phosphoribitol) ligase subunit 1: dltA (BP2987); membrane protein involved in D-alanine export: dltB (BP2988); D-alanine transfer protein: dltD (BP2990); D-alanine--poly(phosphoribitol) ligase subunit 2: BP2991.
  D-Alanine + (DAG)1 (Gal)2 (Glc)1 (Gro)2 (*)1 (P)2 => (Ala)1 (DAG)1 (Gal)2 (Glc)1 (Gro)2 (*)1 (P)2. ATP + D-Alanine + G13192 <=> AMP + Diphosphate + G13193 (R12904, EC 6.1.1.13). Catalysed by D-alanine--poly(phosphoribitol) ligase subunit 1: dltA; membrane protein involved in D-alanine export: dltB; D-alanine transfer protein: dltD; D-alanine--poly(phosphoribitol) ligase subunit 2: BP2991.
  D-Alanine + alpha-Glycosylated WTA => (Ala)1 (Glc)1 (GlcNAc)1 (Gro)2 (ManNAc)1 (*)1 (P)2 (PP-Und)1. ATP + D-Alanine + alpha-Glycosylated WTA <=> AMP + Diphosphate + G13180 (R12863, EC 6.1.1.13). Catalysed by D-alanine--poly(phosphoribitol) ligase subunit 1: dltA; membrane protein involved in D-alanine export: dltB; D-alanine transfer protein: dltD; D-alanine--poly(phosphoribitol) ligase subunit 2: BP2991.
  D-Alanine + beta-Glycosylated WTA => (Ala)1 (Glc)1 (GlcNAc)1 (Gro)1 (ManNAc)1 (Rib-ol)2 (*)1 (P)3 (PP-Und)1. ATP + D-Alanine + beta-Glycosylated WTA <=> AMP + Diphosphate + G13171 (R12867, EC 6.1.1.13). Catalysed by D-alanine--poly(phosphoribitol) ligase subunit 1: dltA; membrane protein involved in D-alanine export: dltB; D-alanine transfer protein: dltD; D-alanine--poly(phosphoribitol) ligase subunit 2: BP2991.
  D-Alanine + alpha-O-GlcNAcylated WTA => (Ala)1 (GlcNAc)2 (Gro)2 (ManNAc)1 (Rib-ol)1 (*)1 (P)3 (PP-Und)1. ATP + D-Alanine + alpha-O-GlcNAcylated WTA <=> AMP + Diphosphate + G13175 (R12871, EC 6.1.1.13). Catalysed by D-alanine--poly(phosphoribitol) ligase subunit 1: dltA; membrane protein involved in D-alanine export: dltB; D-alanine transfer protein: dltD; D-alanine--poly(phosphoribitol) ligase subunit 2: BP2991.
  D-Alanine + beta-O-GlcNAcylated WTA => (Ala)1 (GlcNAc)2 (Gro)2 (ManNAc)1 (Rib-ol)1 (*)1 (P)3 (PP-Und)1. ATP + D-Alanine + beta-O-GlcNAcylated WTA <=> AMP + Diphosphate + G13177 (R12873, EC 6.1.1.13). Catalysed by D-alanine--poly(phosphoribitol) ligase subunit 1: dltA; membrane protein involved in D-alanine export: dltB; D-alanine transfer protein: dltD; D-alanine--poly(phosphoribitol) ligase subunit 2: BP2991.
  D-Alanine + (GlcNAc)2 (Gro)2 (ManNAc)1 (Rib-ol)1 (*)1 (P)3 (PP-Und)1 => (Ala)1 (GlcNAc)2 (Gro)2 (ManNAc)1 (Rib-ol)1 (*)1 (P)3 (PP-Und)1. ATP + D-Alanine + G13178 <=> AMP + Diphosphate + G13179 (R12875, EC 6.1.1.13). Catalysed by D-alanine--poly(phosphoribitol) ligase subunit 1: dltA; membrane protein involved in D-alanine export: dltB; D-alanine transfer protein: dltD; D-alanine--poly(phosphoribitol) ligase subunit 2: BP2991.
  UDP-N-acetyl-alpha-D-glucosamine => UDP-2-acetamido-4-dehydro-2,6-dideoxyglucose. UDP-N-acetyl-alpha-D-glucosamine <=> UDP-2-acetamido-4-dehydro-2,6-dideoxyglucose + H2O (R10266, EC 4.2.1.135). Catalysed by UDP-N-acetylglucosamine 4,6-dehydratase: bplL (BP0082).

Compounds on the reference map, across all species
UDP-N-acetyl-alpha-D-glucosamine; Choline; D-Alanine; CDP-choline; Phosphatidylglycerol; CDP-glycerol; Choline phosphate; 1,2-Diacyl-sn-glycerol; CDP-ribitol; di-trans,poly-cis-Undecaprenyl diphosphate; UDP-2-acetamido-4-dehydro-2,6-dideoxyglucose; di-trans,poly-cis-Undecaprenyl phosphate; N-Acetyl-beta-D-mannosaminyl-(1->4)-N-acetyl-alpha-D-glucosaminyl-diphospho-ditrans,octacis-undecaprenol; UDP-D-glucose; UDP-D-galactose; UDP-N-acetyl-D-glucosamine; UDP-N-acetyl-D-galactosamine; UDP-N-acetyl-D-mannosamine; beta-GlcNAc-P-undecaprenol; N-Acetyl-alpha-D-glucosaminyl-diphospho-ditrans,octacis-undecaprenol; 4-O-[(2R)-1-Glycerophospho]-N-acetyl-beta-D-mannosaminyl-(1->4)-N-acetyl-alpha-D-glucosaminyl-diphospho-ditrans,octacis-undecaprenol; PolyGroP-WTA; alpha-Glycosylated WTA; Und-PP-GlcNAc-ManNAc-GroP-RboP; PolyRboP-WTA; beta-Glycosylated WTA; (Ala)1 (Glc)1 (GlcNAc)1 (Gro)1 (ManNAc)1 (Rib-ol)2 (*)1 (P)3 (PP-Und)1; (GlcNAc)1 (Gro)2 (ManNAc)1 (P)2 (PP-Und)1; (GlcNAc)1 (Gro)2 (ManNAc)1 (Rib-ol)1 (*)1 (P)3 (PP-Und)1; alpha-O-GlcNAcylated WTA; (Ala)1 (GlcNAc)2 (Gro)2 (ManNAc)1 (Rib-ol)1 (*)1 (P)3 (PP-Und)1; beta-O-GlcNAcylated WTA; (Ala)1 (GlcNAc)2 (Gro)2 (ManNAc)1 (Rib-ol)1 (*)1 (P)3 (PP-Und)1; (GlcNAc)2 (Gro)2 (ManNAc)1 (Rib-ol)1 (*)1 (P)3 (PP-Und)1; (Ala)1 (GlcNAc)2 (Gro)2 (ManNAc)1 (Rib-ol)1 (*)1 (P)3 (PP-Und)1; (Ala)1 (Glc)1 (GlcNAc)1 (Gro)2 (ManNAc)1 (*)1 (P)2 (PP-Und)1; beta-Glc-DAG; Glc2-DAG; GroP-Glc2DAG; Polyglycerolphosphate lipoteichoic acid; (DAG)1 (Glc)2 (GlcNAc)1 (Gro)2 (*)1 (P)2; (Ala)1 (DAG)1 (Glc)2 (GlcNAc)1 (Gro)2 (*)1 (P)2; alpha-Glc-DAG; GalGlc-DAG; GroP-Gal-Glc-DAG; Polyglycerolphosphate lipoteichoic acid; Und-P-Gal; (DAG)1 (Gal)2 (Glc)1 (Gro)2 (*)1 (P)2; (Ala)1 (DAG)1 (Gal)2 (Glc)1 (Gro)2 (*)1 (P)2; UDP-AATGal; (FucNAc4N)1 (PP-Und)1; (FucNAc4N)1 (Glc)1 (PP-Und)1; (FucNAc4N)1 (Glc)1 (Rib-ol)1 (P)1 (PP-Und)1; (FucNAc4N)1 (GalNAc)1 (Glc)1 (Rib-ol)1 (P)1 (PP-Und)1; (FucNAc4N)1 (GalNAc)2 (Glc)1 (Rib-ol)1 (P)1 (PP-Und)1; (Cho)1 (FucNAc4N)1 (GalNAc)2 (Glc)1 (Rib-ol)1 (P)2 (PP-Und)1; (Cho)2 (FucNAc4N)1 (GalNAc)2 (Glc)1 (Rib-ol)1 (P)3 (PP-Und)1; (Cho)4 (FucNAc4N)2 (GalNAc)4 (Glc)2 (Rib-ol)2 (*)1 (P)6 (PP-Und)1; (Cho)4 (DAG)1 (FucNAc4N)2 (GalNAc)4 (Glc)3 (Rib-ol)2 (*)1 (P)6

Related pathways
  Glycerolipid metabolism; Terpenoid backbone biosynthesis
